One subsystem of 29466.0 (lanl/friendlyNets), a genome-scale metabolic model of Veillonella parvula: 6 reactions and 6 genes.
The model file names no subsystems; reactions are grouped by the subsystem or pathway that their identifiers have in BiGG, VMH, KEGG or MetaCyc, so a group may be only a fragment of its pathway.

1. L-Isoleucine:2-oxoglutarate aminotransferase, EC 2.6.1.42
   L-Isoleucine + 2-Oxoglutarate ⇌ 3MOP + L-Glutamate  (cytosol)
   Genes: WP_077708344.1

2. L-Valine:2-oxoglutarate aminotransferase, EC 2.6.1.42, 2.6.1.6
   L-Valine + 2-Oxoglutarate ⇌ L-Glutamate + 3-Methyl-2-oxobutanoate  (cytosol)
   Genes: WP_077708344.1

3. L-Leucine:2-oxoglutarate aminotransferase, EC 2.6.1.42, 2.6.1.6, 2.6.1.67
   2-Oxoglutarate + L-Leucine ⇌ 4MOP + L-Glutamate  (cytosol)
   Genes: WP_077708344.1

4. Methylmalonyl-CoA epimerase, EC 5.1.99.1
   L-methylmalonyl-CoA ⇌ D-methylmalonyl-CoA  (cytosol)
   Genes: WP_060923997.1

5. (R)-Methylmalonyl-CoA CoA-carbonylmutase, EC 5.4.99.2
   L-methylmalonyl-CoA ⇌ Succinyl-CoA  (cytosol)
   Genes: WP_060919469.1 or WP_077707809.1 or CKV63_RS06355

6. acetyl-CoA:propanoyl-CoA 2-C-acetyltransferase, EC 2.3.1.16, 2.3.1.9
   Acetyl-CoA + Propionyl-CoA ⇌ 2-Methylacetoacetyl-CoA + CoA  (cytosol)
   Genes: WP_077708303.1

Genes: WP_077708344.1, WP_060923997.1, WP_060919469.1, WP_077707809.1, CKV63_RS06355, WP_077708303.1

Subsystem: Valine, leucine and isoleucine degradation